HT29 (SysBioChalmers/EnzymeConstrained_humanModels): Omega-6 fatty acid metabolism
Organism: Homo sapiens
37 reactions and 30 genes.

1. Linoleoyl Coenzyme A, Ferrocytochrome B5:Oxygen Oxidoreductase (6, 7 Cis-Dehydrogenating), EC 1.14.19.3
   H+ + linoleoyl-CoA + NADPH + O2 -> gamma-linolenoyl-CoA + 2 H2O + NADP+  (cytosol)
   Genes: FADS1 or FADS3

2. HMR_2371, EC 2.3.1.199
   gamma-linolenoyl-CoA + H+ + malonyl-CoA -> 3-oxo-dihomo-gamma-linolenoyl-CoA + CO2 + CoA  (cytosol)
   Genes: ELOVL1 or ELOVL7 or ELOVL6
   Evidence: PMID 10970790

3. HMR 2374
   3-oxo-dihomo-gamma-linolenoyl-CoA + H+ + NADPH -> 3(S)-hydroxy-dihomo-gamma-linolenoyl-CoA + NADP+  (cytosol)

4. HMR 2376
   3(S)-hydroxy-dihomo-gamma-linolenoyl-CoA -> H2O + trans-2-cis,cis,cis-8,11,14-eicosatetraenoyl-CoA  (cytosol)

5. HMR_2378, EC 1.3.1.93
   H+ + NADPH + trans-2-cis,cis,cis-8,11,14-eicosatetraenoyl-CoA -> dihomo-gamma-linolenoyl-CoA + NADP+  (cytosol)
   Genes: TECR
   Evidence: PMID 10970790

6. HMR 2380, EC 1.14.19.-
   dihomo-gamma-linolenoyl-CoA + H+ + NADPH + O2 -> arachidonyl-CoA + 2 H2O + NADP+  (cytosol)
   Genes: FADS1 or FADS3

7. HMR_2383, EC 2.3.1.199
   arachidonyl-CoA + H+ + malonyl-CoA -> 3-oxo-docosa-7,10,13,16-all-cis-tetraenoyl-CoA + CO2 + CoA  (cytosol)
   Genes: ELOVL1 or ELOVL7 or ELOVL6
   Evidence: PMID 10970790

8. HMR_2387, EC 1.1.1.330
   3-oxo-docosa-7,10,13,16-all-cis-tetraenoyl-CoA + H+ + NADPH -> 3(S)-hydroxy-docosa-7,10,13,16-all-cis-tetraenoyl-CoA + NADP+  (cytosol)
   Genes: HSD17B12
   Evidence: PMID 10970790

9. HMR_2389, EC 4.2.1.134
   3(S)-hydroxy-docosa-7,10,13,16-all-cis-tetraenoyl-CoA -> (2E,7Z,10Z,13Z,16Z)-docosapentaenoyl-CoA + H2O  (cytosol)
   Genes: HACD3 or HIGD2A or HACD1 or HACD2
   Evidence: PMID 10970790

10. HMR_2415, EC 2.3.1.199
   dihomo-gamma-linolenoyl-CoA + H+ + malonyl-CoA -> 3-oxo-docosa-cis,cis,cis-10,13,16-trienoyl-CoA + CO2 + CoA  (cytosol)
   Genes: ELOVL1 or ELOVL7 or ELOVL6
   Evidence: PMID 10970790

11. HMR_2417, EC 1.1.1.330
   3-oxo-docosa-cis,cis,cis-10,13,16-trienoyl-CoA + H+ + NADPH -> 3(S)-hydroxy-10,13,16-all-cis-docosatrienoyl-CoA + NADP+  (cytosol)
   Genes: HSD17B12
   Evidence: PMID 10970790

12. HMR_2419, EC 4.2.1.134
   3(S)-hydroxy-10,13,16-all-cis-docosatrienoyl-CoA -> H2O + trans,cis,cis,cis-2,10,13,16-docosatetraenoyl-CoA  (cytosol)
   Genes: HACD3 or HIGD2A or HACD1 or HACD2
   Evidence: PMID 10970790

13. HMR_2421, EC 1.3.1.93
   H+ + NADPH + trans,cis,cis,cis-2,10,13,16-docosatetraenoyl-CoA -> 10,13,16-docosatrienoyl-CoA + NADP+  (cytosol)
   Genes: TECR
   Evidence: PMID 10970790

14. Very-Long-Chain 3-Oxoacyl Coenzyme A Synthase, EC 2.3.1.199
   (7Z,10Z,13Z,16Z)-docosatetraenoyl-CoA + H+ + malonyl-CoA -> 3-oxo-tetracosa-9,12,15,18-all-cis-tetraenoyl-CoA + CO2 + CoA  (cytosol)
   Genes: ELOVL1 or ELOVL7 or ELOVL6

15. HMR_2397, EC 1.1.1.330
   3-oxo-tetracosa-9,12,15,18-all-cis-tetraenoyl-CoA + H+ + NADPH -> 3(S)-hydroxy-tetracosa-12,15,18,21-all-cis-tetraenoyl-CoA + NADP+  (cytosol)
   Genes: HSD17B12
   Evidence: PMID 10970790

16. HMR_2399, EC 4.2.1.134
   3(S)-hydroxy-tetracosa-12,15,18,21-all-cis-tetraenoyl-CoA -> 2-trans-9,12,15,18-all-cis-tetracosapentaenoyl-CoA + H2O  (cytosol)
   Genes: HACD3 or HIGD2A or HACD1 or HACD2
   Evidence: PMID 10970790

17. HMR_2401, EC 1.3.1.93
   2-trans-9,12,15,18-all-cis-tetracosapentaenoyl-CoA + H+ + NADPH -> (9Z,12Z,15Z,18Z)-tetracosatetraenoyl-CoA + NADP+  (cytosol)
   Genes: TECR
   Evidence: PMID 10970790

18. HMR 2403
   (9Z,12Z,15Z,18Z)-tetracosatetraenoyl-CoA + H+ + NADPH + O2 -> (6Z,9Z,12Z,15Z,18Z)-tetracosapentaenoyl-CoA + 2 H2O + NADP+  (cytosol)

19. HMR_2408, EC 1.3.3.6
   (6Z,9Z,12Z,15Z,18Z)-tetracosapentaenoyl-CoA + O2 -> H2O2 + trans-2-all-cis-6,9,12,15,18-tetracosahexaenoyl-CoA  (peroxisome)
   Genes: ACOX3 or ACOX1
   Evidence: PMID 11734209

20. HMR_2409, EC 4.2.1.17
   H2O + trans-2-all-cis-6,9,12,15,18-tetracosahexaenoyl-CoA -> 3(S)-hydroxy-tetracosa-6,9,12,15,18-all-cis-pentaenoyl-CoA  (peroxisome)
   Genes: HADHA and EHHADH and ECI1 and ECI2
   Evidence: PMID 11734209

21. HMR_2410, EC 1.1.1.35, 1.1.1.211
   3(S)-hydroxy-tetracosa-6,9,12,15,18-all-cis-pentaenoyl-CoA + NAD+ -> 3-oxo-all-cis-6,9,12,15,18-tetracosapentaenoyl-CoA + H+ + NADH  (peroxisome)
   Genes: ACAA1 and EHHADH and HSD17B4
   Evidence: PMID 11734209

22. HMR_2411, EC 2.3.1.16
   3-oxo-all-cis-6,9,12,15,18-tetracosapentaenoyl-CoA + CoA -> (4Z,7Z,10Z,13Z,16Z)-docosapentaenoyl-CoA + acetyl-CoA  (peroxisome)
   Genes: ACAA1 and MYO5B
   Evidence: PMID 11734209

23. HMR_2423, EC 2.3.1.199
   H+ + linoleoyl-CoA + malonyl-CoA -> 3-oxoeicosa-cis,cis-11,14-dienoyl-CoA + CO2 + CoA  (cytosol)
   Genes: ELOVL1 or ELOVL7 or ELOVL6
   Evidence: PMID 10970790

24. HMR_2426, EC 1.1.1.330
   3-oxoeicosa-cis,cis-11,14-dienoyl-CoA + H+ + NADPH -> (3S)-hydroxy-eicosa-cis,cis-11,14-dienoyl-CoA + NADP+  (cytosol)
   Genes: HSD17B12
   Evidence: PMID 10970790

25. HMR_2428, EC 4.2.1.134
   (3S)-hydroxy-eicosa-cis,cis-11,14-dienoyl-CoA -> H2O + trans,cis,cis-2,11,14-eicosatrienoyl-CoA  (cytosol)
   Genes: HACD3 or HIGD2A or HACD1 or HACD2
   Evidence: PMID 10970790

26. HMR_2430, EC 1.3.1.93
   H+ + NADPH + trans,cis,cis-2,11,14-eicosatrienoyl-CoA -> (11Z,14Z)-eicosadienoyl-CoA + NADP+  (cytosol)
   Genes: TECR
   Evidence: PMID 10970790

27. Very-Long-Chain 3-Oxoacyl Coenzyme A Synthase, EC 2.3.1.199
   (11Z,14Z)-eicosadienoyl-CoA + H+ + malonyl-CoA -> 3-oxodocasa-cis,cis-13,16-dienoyl-CoA + CO2 + CoA  (cytosol)
   Genes: ELOVL1 or ELOVL7 or ELOVL6
   Evidence: PMID 10970790

28. Very-Long-Chain 3-Oxoacyl Coenzyme A Reductase, EC 1.1.1.330
   3-oxodocasa-cis,cis-13,16-dienoyl-CoA + H+ + NADPH -> (3S)-hydroxy-docasa-cis,cis-13,16-dienoyl-CoA + NADP+  (cytosol)
   Genes: HSD17B12
   Evidence: PMID 10970790

29. Very-Long-Chain (3R)-3-Hydroxyacyl Coenzyme A Dehydratase, EC 4.2.1.134
   (3S)-hydroxy-docasa-cis,cis-13,16-dienoyl-CoA -> H2O + trans,cis,cis-2,13,16-docasatrienoyl-CoA  (cytosol)
   Genes: HACD3 or HIGD2A or HACD1 or HACD2
   Evidence: PMID 10970790

30. Very-Long-Chain Enoyl Coenzyme A Reductase, EC 1.3.1.93
   H+ + NADPH + trans,cis,cis-2,13,16-docasatrienoyl-CoA -> (13Z,16Z)-docosadienoyl-CoA + NADP+  (cytosol)
   Genes: TECR
   Evidence: PMID 10970790

31. Medium-Chain Acyl Coenzyme A Dehydrogenase, EC 1.3.8.7, 1.3.8.8, 1.3.8.9, 1.3.99.-
   FAD + gamma-linolenoyl-CoA -> (2E,6Z,9Z,12Z)-octadecatetraenoyl-CoA + FADH2  (mitochondria)
   Genes: ACADVL or ACADM or ACAD9
   Evidence: PMID 10407780, 7775433

32. Enoyl Coenzyme A Hydratase, EC 4.2.1.17
   (2E,6Z,9Z,12Z)-octadecatetraenoyl-CoA + H2O -> 3(S)-hydroxy-(6Z,9Z,12Z)-octadecatrienoyl-CoA  (mitochondria)
   Genes: HADHA and EHHADH and ECHS1
   Evidence: PMID 10407780, 7775433

33. 3-Hydroxyacyl Coenzyme A Dehydrogenase, EC 1.1.1.35, 1.1.1.211
   3(S)-hydroxy-(6Z,9Z,12Z)-octadecatrienoyl-CoA + NAD+ <-> 3-oxo-(6Z,9Z,12Z)-octadecatrienoyl-CoA + H+ + NADH  (mitochondria)
   Genes: HSD17B10 and HADHA and HADH
   Evidence: PMID 10407780, 7775433

34. Acetyl Coenzyme A C-Acyltransferase, EC 2.3.1.16, 1.1.1.211
   (4Z,7Z,10Z)-hexadecatrienoyl-CoA + acetyl-CoA <-> 3-oxo-(6Z,9Z,12Z)-octadecatrienoyl-CoA + CoA  (mitochondria)
   Genes: HADHA and HADHB and ACAA2
   Evidence: PMID 10407780, 7775433

35. Medium-Chain Acyl Coenzyme A Dehydrogenase, EC 1.3.8.7, 1.3.8.8, 1.3.8.9, 1.3.99.-
   (4Z,7Z,10Z)-hexadecatrienoyl-CoA + O2 -> (2E,4Z,7Z,10Z)-hexadecatetraenoyl-CoA + H2O2  (mitochondria)
   Genes: ACADVL or ACADM or ACAD9
   Evidence: PMID 10407780, 7775433

36. 2, 4-Dienoyl Coenzyme A Reductase (NADPH), EC 1.3.1.34
   (2E,4Z,7Z,10Z)-hexadecatetraenoyl-CoA + H+ + NADPH <-> (3Z,7Z,10Z)-hexadecatrienoyl-CoA + NADP+  (mitochondria)
   Genes: DECR1 or DECR2
   Evidence: PMID 10407780, 7775433

37. HMR_3458, EC 5.3.3.8
   (3Z,7Z,10Z)-hexadecatrienoyl-CoA -> trans,cis,cis-2,7,10-hexadecatrienoyl-CoA  (mitochondria)
   Genes: ECI1 or ECI2
   Evidence: PMID 10407780, 7775433